Pathway: Monobactam biosynthesis - Alteromonas stellipolaris LMG 21861
KEGG pathway asq00261
Organism: Alteromonas stellipolaris LMG 21861 (Prokaryotes > Bacteria > other Gammaproteobacteria > Alteromonas)
The steps and any description are KEGG's general ones. This genome's genes are matched to them by orthology.
Class: Metabolism > Biosynthesis of other secondary metabolites

[Reactions]
L-Aspartate => 4-Phospho-L-aspartate. ATP + L-Aspartate <=> ADP + 4-Phospho-L-aspartate (R00480, EC 2.7.2.4). Catalysed by aspartate kinase: AVL57_04875; bifunctional aspartokinase / homoserine dehydrogenase 1: thrA (AVL57_16610).
Sulfate => Adenylyl sulfate. ATP + Sulfate <=> Diphosphate + Adenylyl sulfate (R00529, EC 2.7.7.4). Catalysed by sulfate adenylyltransferase subunit 1: AVL57_10130; sulfate adenylyltransferase subunit 2: AVL57_10115.
Pyruvate + L-Aspartate 4-semialdehyde => (2S,4S)-4-Hydroxy-2,3,4,5-tetrahydrodipicolinate. L-Aspartate 4-semialdehyde + Pyruvate <=> (2S,4S)-4-Hydroxy-2,3,4,5-tetrahydrodipicolinate + H2O (R10147, EC 4.3.3.7). Catalysed by 4-hydroxy-tetrahydrodipicolinate synthase: AVL57_02485, AVL57_06975.
(2S,4S)-4-Hydroxy-2,3,4,5-tetrahydrodipicolinate => 2,3,4,5-Tetrahydrodipicolinate. 2,3,4,5-Tetrahydrodipicolinate + NAD+ + H2O <=> (2S,4S)-4-Hydroxy-2,3,4,5-tetrahydrodipicolinate + NADH + H+ (R04198, EC 1.17.1.8). Catalysed by 4-hydroxy-tetrahydrodipicolinate reductase: AVL57_09145.
(2S,4S)-4-Hydroxy-2,3,4,5-tetrahydrodipicolinate => 2,3,4,5-Tetrahydrodipicolinate. 2,3,4,5-Tetrahydrodipicolinate + NADP+ + H2O <=> (2S,4S)-4-Hydroxy-2,3,4,5-tetrahydrodipicolinate + NADPH + H+ (R04199, EC 1.17.1.8). Catalysed by 4-hydroxy-tetrahydrodipicolinate reductase: AVL57_09145.

[Other genes on the map]
AVL57_09650: aspartate-semialdehyde dehydrogenase [K00133; EC 1.2.1.11]
AVL57_13475: aspartate-semialdehyde dehydrogenase [K00133; EC 1.2.1.11]
